Exchange and demand reactions in an organism or community that the file does not name
Subsystem of M_barkeri_iAF692 (ankueken/network_reduction_by_balanced_complexes), a genome-scale metabolic model of an organism or community that the file does not name. It holds 106 reactions.

Boundary reactions, extra organism, leaves the system: 4-Aminobenzoate; 4-Hydroxyphenylacetate; Acetate; actn_R; L-Alanine; alac_S; Cobinamide; Cob(I)alamin; Cob(I)alamin-HBI; Methane; Methanethiol CH4S; Chloride; CO2; Carbon monoxide; Co2+; L-Cysteine; Dimethylamine; Dimethyl sulfide; Folate; Glycolaldehyde; L-Glutamate; Glycine; D-Glyceraldehyde; Glycerol; Hydrogen; H2O; Hydrogen sulfide; H+; L-Isoleucine; Indole 3 acetate C10H8NO2; L-Leucine; L-Lysine; Methanol; Magnesium; Methylamine; Nitrogen; Nicotinate; Ammonium; Nickel; Phenylacetic acid; Phosphate; pnto_R; L-Proline; Pyruvate; Riboflavin C17H20N4O6; Sulfur; Sulfite; Trimethylamine; Thiosulfate; Unknown degradation product of cbl1 for adocbl-HBI synthesis; Unknown riboflavin degradation product; Urea CH4N2O; L-Valine.
Boundary reactions, extra organism, enters the system: 4-Aminobenzoate; 4-Hydroxyphenylacetate; Acetate; actn_R; L-Alanine; alac_S; Cobinamide; Cob(I)alamin; Cob(I)alamin-HBI; Methane; Methanethiol CH4S; Chloride; CO2; Carbon monoxide; Co2+; L-Cysteine; Dimethylamine; Dimethyl sulfide; Folate; Glycolaldehyde; L-Glutamate; Glycine; D-Glyceraldehyde; Glycerol; Hydrogen; H2O; Hydrogen sulfide; H+; L-Isoleucine; Indole 3 acetate C10H8NO2; L-Leucine; L-Lysine; Methanol; Magnesium; Methylamine; Nitrogen; Nicotinate; Ammonium; Nickel; Phenylacetic acid; Phosphate; pnto_R; L-Proline; Pyruvate; Riboflavin C17H20N4O6; Sulfur; Sulfite; Trimethylamine; Thiosulfate; Unknown degradation product of cbl1 for adocbl-HBI synthesis; Unknown riboflavin degradation product; Urea CH4N2O; L-Valine.